Histidine metabolism in an organism or community that the file does not name
Subsystem of model (segrelab/GEM-mit1002), a genome-scale metabolic model of an organism or community that the file does not name. It holds 15 reactions and 17 genes.
The model file names no subsystems; reactions are grouped by the subsystem or pathway that their identifiers have in BiGG, VMH, KEGG or MetaCyc, so a group may be only a fragment of its pathway.

reaction | equation | compartment | EC | gene rule | PMID
rxn02320_c0: 5-Amino-2-oxopentanoate:2-oxoglutarate aminotransferase | 2-Oxoglutarate + L-histidinol-phosphate <-> L-Glutamate + imidazole acetol-phosphate | cytosol | 2.6.1.9 | hisC | -
rxn00789_c0: 1-(5-phospho-D-ribosyl)-ATP:diphosphate phospho-alpha-D-ribosyl-transferase | ATP + PRPP -> PPi + H+ + Phosphoribosyl-ATP | cytosol | 2.4.2.17 | hisG or hisG | -
rxn02834_c0: Phosphoribosyl-ATP pyrophosphohydrolase | H2O + Phosphoribosyl-ATP -> PPi + 2 H+ + Phosphoribosyl-AMP | cytosol | 3.6.1.31 | G_WP_049588642.1 | -
rxn02835_c0: 1-(5-phospho-D-ribosyl)-AMP 1,6-hydrolase | H2O + Phosphoribosyl-AMP <-> phosphoribosylformiminoaicar-phosphate | cytosol | 3.5.4.19 | G_WP_049588642.1 and G_WP_049587613.1 | -
rxn03175_c0: N-(5'-Phospho-D-ribosylformimino)-5-amino-1- (5''-phospho-D-ribosyl)-4-imidazolecarboxamide ketol-isomerase | H+ + phosphoribosylformiminoaicar-phosphate <-> phosphoribulosylformimino-AICAR-phosphate | cytosol | 5.3.1.16 | hisA | -
rxn03135_c0: Imidazole-glycerol-3-phosphate synthase | L-Glutamine + phosphoribulosylformimino-AICAR-phosphate -> L-Glutamate + 2 H+ + D-erythro-imidazol-glycerol-phosphate + AICAR | cytosol | 2.4.2.-, 4.1.3.-, 4.3.2.10 | hisF and hisH and hisH | -
rxn02473_c0: D-erythro-1-(Imidazol-4-yl)glycerol 3-phosphate hydro-lyase | D-erythro-imidazol-glycerol-phosphate -> H2O + imidazole acetol-phosphate | cytosol | 4.2.1.19 | hisB | -
rxn02160_c0: L-Histidinol-phosphate phosphohydrolase | H2O + L-histidinol-phosphate -> Phosphate + L-Histidinol | cytosol | 3.1.3.15 | G_WP_049586453.1 and hisB | -
rxn02159_c0: L-Histidinol:NAD+ oxidoreductase | NAD + L-Histidinol <-> NADH + H+ + L-Histidinal | cytosol | 1.1.1.23 | hisD | -
rxn00863_c0: L-Histidinal:NAD+ oxidoreductase | H2O + NAD + L-Histidinal -> NADH + 2 H+ + L-Histidine | cytosol | 1.1.1.23 | hisD | -
rxn00867_c0: L-histidine ammonia-lyase (urocanate-forming) | L-Histidine -> NH3 + Urocanate | cytosol | 4.3.1.3 | hutH | -
rxn02085_c0: 4,5-Dihydro-4-oxo-5-imidazolepropanoate hydro-lyase | H+ + 4-Imidazolone-5-propanoate <-> H2O + Urocanate | cytosol | 4.2.1.49 | hutU | -
rxn01642_c0: 4-imidazolone-5-propanoate amidohydrolase | H2O + H+ + 4-Imidazolone-5-propanoate -> N-Formimino-L-glutamate | cytosol | 3.5.2.7 | G_WP_080986475.1 or amdhd1 | -
rxn01639_c0: N-Formimino-L-glutamate formiminohydrolase | H2O + N-Formimino-L-glutamate -> L-Glutamate + Formamide | cytosol | 3.5.3.8 | hutG | -
rxn02853_c0: Imidazole acetaldehyde:NAD+ oxidoreductase | H2O + NAD + Imidazole acetaldehyde -> NADH + 2 H+ + 4-Imidazoleacetate | cytosol | 1.2.1.3 | betB or G_WP_049588355.1 | -

Genes: hisC, hutH, hisG, G_WP_049586453.1, hisB, hisD, G_WP_049588642.1, G_WP_049587613.1, hisA, G_WP_080986475.1, amdhd1, hisF, hisH, betB, G_WP_049588355.1, hutG, hutU